# Cardiolipin Biosynthesis CL(i-14:0/15:0/i-20:0/i-21:0) (SMP0312387)

Organism: Mus musculus
Category: Metabolite Pathway / Metabolic

## Description
Cardiolipin (CL) is an important component of the inner mitochondrial membrane where it constitutes about 20% of the total lipid composition. It is essential for the optimal function of numerous enzymes that are involved in mitochondrial energy metabolism (Wikipedia). Cardiolipin biosynthesis occurs mainly in the mitochondria, but there also exists an alternative synthesis route for CDP-diacylglycerol that takes place in the endoplasmic reticulum. This second route may supplement this pathway. All membrane-localized enzymes are coloured dark green in the image. First, dihydroxyacetone phosphate (or glycerone phosphate) from glycolysis is used by the cytosolic enzyme glycerol-3-phosphate dehydrogenase [NAD(+)] to synthesize sn-glycerol 3-phosphate. Second, the mitochondrial outer membrane enzyme glycerol-3-phosphate acyltransferase esterifies an acyl-group to the sn-1 position of sn-glycerol 3-phosphate to form 1-acyl-sn-glycerol 3-phosphate (lysophosphatidic acid or LPA). Third, the enzyme 1-acyl-sn-glycerol-3-phosphate acyltransferase converts LPA into phosphatidic acid (PA or 1,2-diacyl-sn-glycerol 3-phosphate) by esterifying an acyl-group to the sn-2 position of the glycerol backbone. PA is then transferred to the inner mitochondrial membrane to continue cardiolipin synthesis. Fourth, magnesium-dependent phosphatidate cytidylyltransferase catalyzes the conversion of PA into CDP-diacylglycerol. Fifth, CDP-diacylglycerol--glycerol-3-phosphate 3-phosphatidyltransferase synthesizes phosphatidylglycerophosphate (PGP). Sixth, phosphatidylglycerophosphatase and protein-tyrosine phosphatase dephosphorylates PGP to form phosphatidylglycerol (PG). Last, cardiolipin synthase catalyzes the synthesis of cardiolipin by transferring a phosphatidyl group from a second CDP-diacylglycerol to PG. It requires a divalent metal cation cofactor.

## Reactions among these elements
1. Dihydroxyacetone phosphate + NADH => Glycerol 3-phosphate + NAD; enzyme: Glycerol-3-phosphate dehydrogenase [NAD(+)], cytoplasmic (Gpd1)
2. Isotetradecanoyl-CoA + Glycerol 3-phosphate => Coenzyme A + LysoPA(i-14:0/0:0); enzyme: Glycerol-3-phosphate acyltransferase

## Proteins
Glycerol-3-phosphate dehydrogenase [NAD(+)], cytoplasmic (Gpd1, P13707); Glycerol-3-phosphate dehydrogenase [NAD(+)], cytoplasmic (Gpd1, Q5DTS5); 1-Acyl-sn-glycerol-3-phosphate acyltransferase epsilon (Agpat5, Q9D1E8); 1-acyl-sn-glycerol-3-phosphate acyltransferase epsilon (Agpat5, Q8CGN6); Phosphatidate cytidylyltransferase 2 (Cds2, Q99L43); Phosphatidate cytidylyltransferase 2 (Cds2, Q6NSU1); CDP-diacylglycerol--glycerol-3-phosphate 3-phosphatidyltransferase, mitochondrial (Pgs1, Q8BHF7); CDP-diacylglycerol--glycerol-3-phosphate 3-phosphatidyltransferase, mitochondrial (Pgs1, Q8R4R7); Phosphatidylglycerophosphatase and protein-tyrosine phosphatase 1 (Ptpmt1, Q66GT5); Phosphatidylglycerophosphatase and protein-tyrosine phosphatase 1 (Ptpmt1, Q9D622); Glycerol-3-phosphate acyltransferase; Cardiolipin synthase

## Genes in the diagram
Gpam, Crls1

## Metabolites
CDP-DG(i-20:0/i-21:0); Coenzyme A; Cytidine monophosphate; Cytidine triphosphate; Dihydroxyacetone phosphate; Glycerol 3-phosphate; Hydrogen Ion; Isotetradecanoyl-CoA; LysoPA(i-14:0/0:0); NAD; NADH; Pentadecanoyl-CoA; PG(16:0/16:0); Phosphate; Pyrophosphate; Water

## References
PMID 3027100, PMID 3755721, PMID 3015943, PMID 1721057, PMID 16682971, PMID 16141072